Lactobacillus plantarum WCFS1 (ModelSEED/ProjectNotebooks): Arginine and proline metabolism
Organism: Lactiplantibacillus plantarum WCFS1
14 reactions and 11 genes.
The model file names no subsystems; reactions are grouped by the subsystem or pathway that their identifiers have in BiGG, VMH, KEGG or MetaCyc, so a group may be only a fragment of its pathway.

- NADP + L-Proline <=> NADPH + H+ + 1-Pyrroline-5-carboxylate in the cytosol. L-Proline:NADP+ 5-oxidoreductase (EC 1.5.1.2), encoded by peg_469.
- NAD + L-Proline <=> NADH + H+ + 1-Pyrroline-5-carboxylate in the cytosol. L-Proline:NAD+ 5-oxidoreductase (EC 1.5.1.2), encoded by peg_469.
- N-Acetylornithine + 2-Oxoglutarate <=> L-Glutamate + 2-Acetamido-5-oxopentanoate in the cytosol. N2-Acetyl-L-ornithine:2-oxoglutarate aminotransferase (EC 2.6.1.11), encoded by peg_443.
- L-Glutamate + N-Acetylornithine <=> Ornithine + N-Acetyl-L-glutamate in the cytosol. N2-Acetyl-L-ornithine:L-glutamate N-acetyltransferase (EC 2.3.1.35), encoded by peg_441.
- Ornithine + Carbamoylphosphate => Citrulline + Phosphate + 2 H+ in the cytosol. Carbamoyl-phosphate:L-ornithine carbamoyltransferase (EC 2.1.3.3), encoded by peg_444.
- H2O + N-Acetylornithine <=> Acetate + Ornithine in the cytosol. N2-Acetyl-L-ornithine amidohydrolase (EC 3.5.1.14, 3.5.1.16), encoded by peg_2351 or peg_1597.
- ATP + H+ + N-Acetyl-L-glutamate <=> n-acetylglutamyl-phosphate + ADP in the cytosol. ATP:N-acetyl-L-glutamate 5-phosphotransferase (EC 2.7.2.8), encoded by peg_442.
- n-acetylglutamyl-phosphate + NADPH => NADP + Phosphate + 2-Acetamido-5-oxopentanoate in the cytosol. N-Acetyl-L-glutamate-5-semialdehyde:NADP+ 5-oxidoreductase (EC 1.2.1.38), encoded by peg_440.
- ATP + L-Glutamate + H+ <=> L-Glutamyl 5-phosphate + ADP in the cytosol. ATP:L-glutamate 5-phosphotransferase (EC 2.7.2.11), encoded by peg_14.
- L-Glutamyl 5-phosphate + NADPH => NADP + Phosphate + L-Glutamate5-semialdehyde in the cytosol. L-Glutamate-5-semialdehyde:NADP+ 5-oxidoreductase (phosphorylationg) (EC 1.2.1.41), encoded by peg_15.
- L-Glutamate5-semialdehyde => H+ + 1-Pyrroline-5-carboxylate + H2O in the cytosol. L-glutamate 5-semialdehyde dehydratase (spontaneous), spontaneous (no gene).
- Acetyl-CoA + L-Glutamate => CoA + H+ + N-Acetyl-L-glutamate in the cytosol. Acetyl-CoA:L-glutamate N-acetyltransferase (EC 2.3.1.1), encoded by peg_441.
- 4-Aminobutanal + NAD + H2O <=> GABA + NADH + 2 H+ in the cytosol. 4-aminobutanal:NAD+ 1-oxidoreductase (EC 1.2.1.-, 1.2.1.19, 1.2.1.3), encoded by peg_38.
- NADP + 4-Aminobutanal + H2O <=> GABA + NADPH + 2 H+ in the cytosol. 4-Aminobutyraldehyde:NAD+ oxidoreductase (EC 1.2.1.3), encoded by peg_38.